Cardiolipin Biosynthesis CL(i-12:0/i-16:0/i-20:0/a-15:0) (SMP0052607, PW053515)

Organism: Homo sapiens
Category: Disease

Description
Cardiolipin (CL) is an important component of the inner mitochondrial membrane where it constitutes about 20% of the total lipid composition. It is essential for the optimal function of numerous enzymes that are involved in mitochondrial energy metabolism. (Wikipedia) Cardiolipin biosynthesis occurs mainly in the mitochondria, but there also exists an alternative synthesis route for CDP-diacylglycerol that takes place in the endoplasmic reticulum. This second route may supplement this pathway. All membrane-localized enzymes are coloured dark green in the image. First, dihydroxyacetone phosphate (or glycerone phosphate) from glycolysis is used by the cytosolic enzyme glycerol-3-phosphate dehydrogenase [NAD(+)] to synthesize sn-glycerol 3-phosphate. Second, the mitochondrial outer membrane enzyme glycerol-3-phosphate acyltransferase esterifies an acyl-group to the sn-1 position of sn-glycerol 3-phosphate to form 1-acyl-sn-glycerol 3-phosphate (lysophosphatidic acid or LPA). Third, the enzyme 1-acyl-sn-glycerol-3-phosphate acyltransferase converts LPA into phosphatidic acid (PA or 1,2-diacyl-sn-glycerol 3-phosphate) by esterifying an acyl-group to the sn-2 position of the glycerol backbone. PA is then transferred to the inner mitochondrial membrane to continue cardiolipin synthesis. Fourth, magnesium-dependent phosphatidate cytidylyltransferase catalyzes the conversion of PA into CDP-diacylglycerol. Fifth, CDP-diacylglycerol--glycerol-3-phosphate 3-phosphatidyltransferase synthesizes phosphatidylglycerophosphate (PGP). Sixth, phosphatidylglycerophosphatase and protein-tyrosine phosphatase dephosphorylates PGP to form phosphatidylglycerol (PG). Last, cardiolipin synthase catalyzes the synthesis of cardiolipin by transferring a phosphatidyl group from a second CDP-diacylglycerol to PG. It requires a divalent metal cation cofactor. Newly synthesized cardiolipins undergo remodeling, a process carried out by the enzyme tafazzin. A mutated tafazzin gene disrupts this post-synthetic remodeling and causes Barth syndrome (BTHS), an X-linked human disease (PMID: 16973164). BTHS patients seem to lack acyl specificity and consequently, many potential cardiolipin species can exist (PMID: 16226238).

Reactions and transport
1. NADH + Dihydroxyacetone phosphate + Hydrogen Ion => NAD + Glycerol 3-phosphate; catalysed by Glycerol-3-phosphate dehydrogenase [NAD(+)], cytoplasmic (GPD1)
2. Isododecanoyl-CoA + Glycerol 3-phosphate => Coenzyme A + LPA(i-12:0/0:0); catalysed by Glycerol-3-phosphate acyltransferase 1, mitochondrial (GPAM)
3. LPA(i-12:0/0:0) + Isohexadecanoyl-CoA => Coenzyme A + PA(i-12:0/i-16:0); catalysed by 1-acyl-sn-glycerol-3-phosphate acyltransferase epsilon (AGPAT5)
4. Cytidine triphosphate + PA(i-12:0/i-16:0) => CDP-DG(i-12:0/i-16:0) + Pyrophosphate; catalysed by Phosphatidate cytidylyltransferase 2 (CDS2); EC 2.7.7.41
5. CDP-DG(i-12:0/i-16:0) + Glycerol 3-phosphate => Cytidine monophosphate + PGP(i-12:0/i-16:0); catalysed by CDP-diacylglycerol--glycerol-3-phosphate 3-phosphatidyltransferase, mitochondrial (PGS1); EC 2.7.8.5
6. Water + PGP(i-12:0/i-16:0) => PG(i-12:0/i-16:0) + Phosphate; catalysed by Phosphatidylglycerophosphatase and protein-tyrosine phosphatase 1 (PTPMT1)
7. CDP-DG(i-20:0/a-15:0) + PG(i-12:0/i-16:0) => Cytidine monophosphate + CL(i-12:0/i-16:0/i-20:0/a-15:0); catalysed by Cardiolipin synthase (CRLS1)

Linked pathways
Glycolysis via Dihydroxyacetone phosphate

Proteins
Phosphatidate cytidylyltransferase 2 (CDS2, O95674); Cardiolipin synthase (CRLS1, Q9UJA2); CDP-diacylglycerol--glycerol-3-phosphate 3-phosphatidyltransferase, mitochondrial (PGS1, Q32NB8); Glycerol-3-phosphate acyltransferase 1, mitochondrial (GPAM, Q9HCL2); Glycerol-3-phosphate dehydrogenase [NAD(+)], cytoplasmic (GPD1, P21695); Phosphatidylglycerophosphatase and protein-tyrosine phosphatase 1 (PTPMT1, Q8WUK0); 1-acyl-sn-glycerol-3-phosphate acyltransferase epsilon (AGPAT5, Q9NUQ2)

Metabolites
CDP-DG(i-12:0/i-16:0); CDP-DG(i-20:0/a-15:0); CL(i-12:0/i-16:0/i-20:0/a-15:0); Coenzyme A; Cytidine monophosphate; Cytidine triphosphate; Dihydroxyacetone phosphate; Glycerol 3-phosphate; Hydrogen Ion; Isododecanoyl-CoA; Isohexadecanoyl-CoA; LPA(i-12:0/0:0); NAD; NADH; PA(i-12:0/i-16:0); PG(i-12:0/i-16:0); PGP(i-12:0/i-16:0); Phosphate; Pyrophosphate; Water

References
PMID 16678169, PMID 21173190, PMID 22409430, PMID 18238778, PMID 16460752, PMID 24549054, PMID 7772607, PMID 14702039, PMID 17974005